Pathway: Metabolic pathways - Klebsiella sp. CTHL.F3a (part 3 of 11)
KEGG pathway klc01100
Organism: Klebsiella sp. CTHL.F3a (Prokaryotes > Bacteria > Enterobacteria > Klebsiella)
Genes are placed on KEGG's reference pathway by orthology. The organism may not use every step.

[Pimeloyl-ACP biosynthesis, BioC-BioH pathway, malonyl-ACP => pimeloyl-ACP (module M00572, complete in this genome)]
2. Malonyl-[acp] methyl ester <=> 3-Ketoglutaryl-[acp] methyl ester. Malonyl-[acp] methyl ester + Malonyl-[acyl-carrier protein] <=> 3-Ketoglutaryl-[acp] methyl ester + CO2 + Acyl-carrier protein (R10115, EC 2.3.1.179, 2.3.1.41). Catalysed by 3-oxoacyl-[acyl-carrier-protein] synthase I: fabB; 3-oxoacyl-[acyl-carrier-protein] synthase II: K7H21_05750, fabF, K7H21_26415.
3. 3-Ketoglutaryl-[acp] methyl ester <=> 3-Hydroxyglutaryl-[acp] methyl ester. 3-Ketoglutaryl-[acp] methyl ester + NADPH + H+ <=> 3-Hydroxyglutaryl-[acp] methyl ester + NADP+ (R10116, EC 1.1.1.100). Catalysed by 3-oxoacyl-[acyl-carrier protein] reductase: fabG, K7H21_05765, K7H21_14735, K7H21_17760, K7H21_22545, K7H21_26400.
4. 3-Hydroxyglutaryl-[acp] methyl ester <=> Enoylglutaryl-[acp] methyl ester. 3-Hydroxyglutaryl-[acp] methyl ester <=> Enoylglutaryl-[acp] methyl ester + H2O (R10117, EC 4.2.1.59). Catalysed by 3-hydroxyacyl-[acyl-carrier-protein] dehydratase: fabZ.
5. Enoylglutaryl-[acp] methyl ester <=> Glutaryl-[acp] methyl ester. Enoylglutaryl-[acp] methyl ester + NADPH + H+ <=> Glutaryl-[acp] methyl ester + NADP+ (R10118, EC 1.3.1.10). Catalysed by enoyl-[acyl-carrier protein] reductase I: fabI.
6. Glutaryl-[acp] methyl ester <=> 3-Ketopimeloyl-[acp] methyl ester. Glutaryl-[acp] methyl ester + Malonyl-[acyl-carrier protein] <=> 3-Ketopimeloyl-[acp] methyl ester + CO2 + Acyl-carrier protein (R10119, EC 2.3.1.179, 2.3.1.41). Catalysed by 3-oxoacyl-[acyl-carrier-protein] synthase I: fabB; 3-oxoacyl-[acyl-carrier-protein] synthase II: K7H21_05750, fabF, K7H21_26415.
7. 3-Ketopimeloyl-[acp] methyl ester <=> 3-Hydroxypimeloyl-[acp] methyl ester. 3-Ketopimeloyl-[acp] methyl ester + NADPH + H+ <=> 3-Hydroxypimeloyl-[acp] methyl ester + NADP+ (R10120, EC 1.1.1.100). Catalysed by 3-oxoacyl-[acyl-carrier protein] reductase: fabG, K7H21_05765, K7H21_14735, K7H21_17760, K7H21_22545, K7H21_26400.
8. 3-Hydroxypimeloyl-[acp] methyl ester <=> Enoylpimeloyl-[acp] methyl ester. 3-Hydroxypimeloyl-[acp] methyl ester <=> Enoylpimeloyl-[acp] methyl ester + H2O (R10121, EC 4.2.1.59). Catalysed by 3-hydroxyacyl-[acyl-carrier-protein] dehydratase: fabZ.
9. Enoylpimeloyl-[acp] methyl ester <=> Pimeloyl-[acyl-carrier protein] methyl ester. Enoylpimeloyl-[acp] methyl ester + NADPH + H+ <=> Pimeloyl-[acyl-carrier protein] methyl ester + NADP+ (R10122, EC 1.3.1.10). Catalysed by enoyl-[acyl-carrier protein] reductase I: fabI.
10. Pimeloyl-[acyl-carrier protein] methyl ester <=> Pimeloyl-[acyl-carrier protein]. Pimeloyl-[acyl-carrier protein] methyl ester + H2O <=> Pimeloyl-[acyl-carrier protein] + Methanol (R09725, EC 3.1.1.85). Catalysed by pimeloyl-[acyl-carrier protein] methyl ester esterase: bioH (K7H21_01385).

[Riboflavin biosynthesis, plants and bacteria, GTP => riboflavin/FMN/FAD (module M00125, complete in this genome)]
1. GTP <=> 2,5-Diamino-6-(5-phospho-D-ribosylamino)pyrimidin-4(3H)-one. GTP + 4 H2O <=> Formate + 2,5-Diamino-6-(5-phospho-D-ribosylamino)pyrimidin-4(3H)-one + 2 Orthophosphate (R00425, EC 3.5.4.25). Catalysed by GTP cyclohydrolase II: ribA (K7H21_16125).
2. 2,5-Diamino-6-(5-phospho-D-ribosylamino)pyrimidin-4(3H)-one <=> 5-Amino-6-(5'-phosphoribosylamino)uracil. 2,5-Diamino-6-(5-phospho-D-ribosylamino)pyrimidin-4(3H)-one + H2O <=> 5-Amino-6-(5'-phosphoribosylamino)uracil + Ammonia (R03459, EC 3.5.4.26). Catalysed by diaminohydroxyphosphoribosylaminopyrimidine deaminase / 5-amino-6-(5-phosphoribosylamino)uracil reductase: ribD (K7H21_21905).
3. 5-Amino-6-(5'-phosphoribosylamino)uracil <=> 5-Amino-6-(5'-phospho-D-ribitylamino)uracil. 5-Amino-6-(5'-phospho-D-ribitylamino)uracil + NADP+ <=> 5-Amino-6-(5'-phosphoribosylamino)uracil + NADPH + H+ (R03458, EC 1.1.1.193). Catalysed by diaminohydroxyphosphoribosylaminopyrimidine deaminase / 5-amino-6-(5-phosphoribosylamino)uracil reductase: ribD.
4. 5-Amino-6-(5'-phospho-D-ribitylamino)uracil <=> 5-Amino-6-(1-D-ribitylamino)uracil. 5-Amino-6-(5'-phospho-D-ribitylamino)uracil + H2O <=> 5-Amino-6-(1-D-ribitylamino)uracil + Orthophosphate (R07280, EC 3.1.3.104). Catalysed by FMN hydrolase / 5-amino-6-(5-phospho-D-ribitylamino)uracil phosphatase: K7H21_18535; FMN hydrolase / 5-amino-6-(5-phospho-D-ribitylamino)uracil phosphatase: yigB (K7H21_26835).
5. New starting compound: D-Ribulose 5-phosphate <=> L-3,4-Dihydroxybutan-2-one 4-phosphate. D-Ribulose 5-phosphate <=> L-3,4-Dihydroxybutan-2-one 4-phosphate + Formate (R07281, EC 4.1.99.12). Catalysed by 3,4-dihydroxy 2-butanone 4-phosphate synthase: ribB (K7H21_03555).
6. 5-Amino-6-(1-D-ribitylamino)uracil + L-3,4-Dihydroxybutan-2-one 4-phosphate <=> 6,7-Dimethyl-8-(D-ribityl)lumazine. 5-Amino-6-(1-D-ribitylamino)uracil + L-3,4-Dihydroxybutan-2-one 4-phosphate <=> 6,7-Dimethyl-8-(D-ribityl)lumazine + 2 H2O + Orthophosphate (R04457, EC 2.5.1.78). Catalysed by 6,7-dimethyl-8-ribityllumazine synthase: ribE (K7H21_21900).
7. 6,7-Dimethyl-8-(D-ribityl)lumazine <=> Riboflavin. 2 6,7-Dimethyl-8-(D-ribityl)lumazine <=> Riboflavin + 5-Amino-6-(1-D-ribitylamino)uracil (R00066, EC 2.5.1.9). Catalysed by riboflavin synthase: K7H21_12365.
8. Riboflavin <=> FMN. ATP + Riboflavin <=> ADP + FMN (R00549, EC 2.7.1.26). Catalysed by riboflavin kinase / FMN adenylyltransferase: ribF (K7H21_23875).
9. FMN <=> FAD. ATP + FMN <=> Diphosphate + FAD (R00161, EC 2.7.7.2). Catalysed by riboflavin kinase / FMN adenylyltransferase: ribF.

[Menaquinone biosynthesis, chorismate (+ polyprenyl-PP) => menaquinol (module M00116, complete in this genome)]
1. Chorismate <=> Isochorismate (R01717, EC 5.4.4.2). Catalysed by isochorismate synthase: entC (K7H21_20310); menaquinone-specific isochorismate synthase: menF (K7H21_08270).
2. Isochorismate <=> 2-Succinyl-5-enolpyruvyl-6-hydroxy-3-cyclohexene-1-carboxylate. Isochorismate + 2-Oxoglutarate <=> 2-Succinyl-5-enolpyruvyl-6-hydroxy-3-cyclohexene-1-carboxylate + CO2 (R08165, EC 2.2.1.9). Catalysed by 2-succinyl-5-enolpyruvyl-6-hydroxy-3-cyclohexene-1-carboxylate synthase: menD (K7H21_08275).
3. 2-Succinyl-5-enolpyruvyl-6-hydroxy-3-cyclohexene-1-carboxylate <=> (1R,6R)-6-Hydroxy-2-succinylcyclohexa-2,4-diene-1-carboxylate. 2-Succinyl-5-enolpyruvyl-6-hydroxy-3-cyclohexene-1-carboxylate <=> (1R,6R)-6-Hydroxy-2-succinylcyclohexa-2,4-diene-1-carboxylate + Pyruvate (R08166, EC 4.2.99.20). Catalysed by 2-succinyl-6-hydroxy-2,4-cyclohexadiene-1-carboxylate synthase: menH (K7H21_08280).
4. (1R,6R)-6-Hydroxy-2-succinylcyclohexa-2,4-diene-1-carboxylate <=> 2-Succinylbenzoate. 2-Succinylbenzoate + H2O <=> (1R,6R)-6-Hydroxy-2-succinylcyclohexa-2,4-diene-1-carboxylate (R04031, EC 4.2.1.113). Catalysed by o-succinylbenzoate synthase: menC (K7H21_08290).
5. 2-Succinylbenzoate <=> 2-Succinylbenzoyl-CoA. ATP + 2-Succinylbenzoate + CoA <=> AMP + Diphosphate + 2-Succinylbenzoyl-CoA (R04030, EC 6.2.1.26). Catalysed by o-succinylbenzoate---CoA ligase: menE (K7H21_08295).
6. 2-Succinylbenzoyl-CoA <=> 1,4-Dihydroxy-2-naphthoyl-CoA. 2-Succinylbenzoyl-CoA <=> 1,4-Dihydroxy-2-naphthoyl-CoA + H2O (R07263, EC 4.1.3.36). Catalysed by naphthoate synthase: menB (K7H21_08285).
7. 1,4-Dihydroxy-2-naphthoyl-CoA <=> 1,4-Dihydroxy-2-naphthoate. 1,4-Dihydroxy-2-naphthoyl-CoA + H2O <=> 1,4-Dihydroxy-2-naphthoate + CoA (R07262, EC 3.1.2.28). Catalysed by 1,4-dihydroxy-2-naphthoyl-CoA hydrolase: menI (K7H21_11650).
8. 1,4-Dihydroxy-2-naphthoate + all-trans-Polyprenyl diphosphate <=> Demethylmenaquinol. all-trans-Polyprenyl diphosphate + 1,4-Dihydroxy-2-naphthoate <=> Demethylmenaquinol + Diphosphate + CO2 (R10757, EC 2.5.1.74). Catalysed by 1,4-dihydroxy-2-naphthoate polyprenyltransferase: menA (K7H21_27330).
9. Demethylmenaquinol <=> Menaquinol. Demethylmenaquinol + S-Adenosyl-L-methionine <=> Menaquinol + S-Adenosyl-L-homocysteine (R09736, EC 2.1.1.163). Catalysed by demethylmenaquinone methyltransferase / 2-methoxy-6-polyprenyl-1,4-benzoquinol methylase: ubiE (K7H21_26725).

[Ubiquinone biosynthesis, prokaryotes, chorismate (+ polyprenyl-PP) => ubiquinol (module M00117, complete in this genome)]
1. Chorismate <=> 4-Hydroxybenzoate. 4-Hydroxybenzoate + Pyruvate <=> Chorismate (R01302, EC 4.1.3.40). Catalysed by chorismate lyase: ubiC (K7H21_26120).
2. 4-Hydroxybenzoate + all-trans-Polyprenyl diphosphate <=> 4-Hydroxy-3-polyprenylbenzoate. all-trans-Polyprenyl diphosphate + 4-Hydroxybenzoate <=> 4-Hydroxy-3-polyprenylbenzoate + Diphosphate (R05000, EC 2.5.1.39). Catalysed by 4-hydroxybenzoate polyprenyltransferase: ubiA (K7H21_26115).
3. 4-Hydroxy-3-polyprenylbenzoate <=> 2-Polyprenylphenol. 2-Polyprenylphenol + CO2 <=> 4-Hydroxy-3-polyprenylbenzoate (R04985, EC 4.1.1.98). Catalysed by 4-hydroxy-3-polyprenylbenzoate decarboxylase: ubiD (K7H21_26685); flavin prenyltransferase: K7H21_05650, K7H21_08010.
4. 2-Polyprenylphenol <=> 2-Polyprenyl-6-hydroxyphenol. 2-Polyprenylphenol + NADPH + H+ + Oxygen <=> 2-Polyprenyl-6-hydroxyphenol + NADP+ + H2O (R08768, EC 1.14.13.240). Catalysed by 2-polyprenylphenol 6-hydroxylase: ubiI (K7H21_04170).
5. 2-Polyprenyl-6-hydroxyphenol <=> 2-Polyprenyl-6-methoxyphenol. 2-Polyprenyl-6-hydroxyphenol + S-Adenosyl-L-methionine <=> 2-Polyprenyl-6-methoxyphenol + S-Adenosyl-L-homocysteine (R08769, EC 2.1.1.222). Catalysed by 2-polyprenyl-6-hydroxyphenyl methylase / 3-demethylubiquinone-9 3-methyltransferase: ubiG (K7H21_08410).
6. 2-Polyprenyl-6-methoxyphenol <=> 2-Methoxy-6-all-trans-polyprenyl-1,4-benzoquinol. 2-Polyprenyl-6-methoxyphenol + Oxygen <=> 2-Methoxy-6-all-trans-polyprenyl-1,4-benzoquinol + H2O (R12658, EC 1.14.13.-). Catalysed by 2-octaprenyl-6-methoxyphenol hydroxylase: ubiH (K7H21_04165).
7. 2-Methoxy-6-all-trans-polyprenyl-1,4-benzoquinol <=> 5-Methoxy-2-methyl-3-(all-trans-polyprenyl)benzene-1,4-diol. S-Adenosyl-L-methionine + 2-Methoxy-6-all-trans-polyprenyl-1,4-benzoquinol <=> S-Adenosyl-L-homocysteine + 5-Methoxy-2-methyl-3-(all-trans-polyprenyl)benzene-1,4-diol (R09737, EC 2.1.1.201). Catalysed by demethylmenaquinone methyltransferase / 2-methoxy-6-polyprenyl-1,4-benzoquinol methylase: ubiE.
8. 5-Methoxy-2-methyl-3-(all-trans-polyprenyl)benzene-1,4-diol <=> 3-Demethylubiquinol. 5-Methoxy-2-methyl-3-(all-trans-polyprenyl)benzene-1,4-diol + Reduced acceptor + Oxygen <=> 3-Demethylubiquinol + Acceptor + H2O (R12067, EC 1.14.99.60). Catalysed by 3-demethoxyubiquinol 3-hydroxylase: ubiF (K7H21_19925).
9. 3-Demethylubiquinol <=> Ubiquinol. S-Adenosyl-L-methionine + 3-Demethylubiquinol <=> S-Adenosyl-L-homocysteine + Ubiquinol (R12657, EC 2.1.1.64). Catalysed by 2-polyprenyl-6-hydroxyphenyl methylase / 3-demethylubiquinone-9 3-methyltransferase: ubiG.

[C5 isoprenoid biosynthesis, non-mevalonate pathway (module M00096, complete in this genome)]
1. D-Glyceraldehyde 3-phosphate + Pyruvate <=> 1-Deoxy-D-xylulose 5-phosphate. Pyruvate + D-Glyceraldehyde 3-phosphate <=> 1-Deoxy-D-xylulose 5-phosphate + CO2 (R05636, EC 2.2.1.7). Catalysed by 1-deoxy-D-xylulose-5-phosphate synthase: dxs (K7H21_21875).
2. 1-Deoxy-D-xylulose 5-phosphate <=> 2-C-Methyl-D-erythritol 4-phosphate. 2-C-Methyl-D-erythritol 4-phosphate + NADP+ <=> 1-Deoxy-D-xylulose 5-phosphate + NADPH + H+ (R05688, EC 1.1.1.267). Catalysed by 1-deoxy-D-xylulose-5-phosphate reductoisomerase: ispC (K7H21_23005).
3. 2-C-Methyl-D-erythritol 4-phosphate <=> 4-(Cytidine 5'-diphospho)-2-C-methyl-D-erythritol. 2-C-Methyl-D-erythritol 4-phosphate + CTP <=> 4-(Cytidine 5'-diphospho)-2-C-methyl-D-erythritol + Diphosphate (R05633, EC 2.7.7.60). Catalysed by 2-C-methyl-D-erythritol 4-phosphate cytidylyltransferase: ispD (K7H21_05595).
4. 4-(Cytidine 5'-diphospho)-2-C-methyl-D-erythritol <=> 2-Phospho-4-(cytidine 5'-diphospho)-2-C-methyl-D-erythritol. 4-(Cytidine 5'-diphospho)-2-C-methyl-D-erythritol + ATP <=> 2-Phospho-4-(cytidine 5'-diphospho)-2-C-methyl-D-erythritol + ADP (R05634, EC 2.7.1.148). Catalysed by 4-diphosphocytidyl-2-C-methyl-D-erythritol kinase: ispE (K7H21_11240).
5. 2-Phospho-4-(cytidine 5'-diphospho)-2-C-methyl-D-erythritol <=> 2-C-Methyl-D-erythritol 2,4-cyclodiphosphate. 2-Phospho-4-(cytidine 5'-diphospho)-2-C-methyl-D-erythritol <=> 2-C-Methyl-D-erythritol 2,4-cyclodiphosphate + CMP (R05637, EC 4.6.1.12). Catalysed by 2-C-methyl-D-erythritol 2,4-cyclodiphosphate synthase: ispF (K7H21_05600).
6. 2-C-Methyl-D-erythritol 2,4-cyclodiphosphate <=> 1-Hydroxy-2-methyl-2-butenyl 4-diphosphate. 2-C-Methyl-D-erythritol 2,4-cyclodiphosphate + 2 Reduced ferredoxin <=> 1-Hydroxy-2-methyl-2-butenyl 4-diphosphate + H2O + 2 Oxidized ferredoxin (R08689, EC 1.17.7.1). Catalysed by (E)-4-hydroxy-3-methylbut-2-enyl-diphosphate synthase: ispG (K7H21_07235). Alternatively: 1-Hydroxy-2-methyl-2-butenyl 4-diphosphate + H2O + Oxidized flavodoxin <=> 2-C-Methyl-D-erythritol 2,4-cyclodiphosphate + Reduced flavodoxin (R10859, EC 1.17.7.3). Catalysed by (E)-4-hydroxy-3-methylbut-2-enyl-diphosphate synthase: ispG.
7. 1-Hydroxy-2-methyl-2-butenyl 4-diphosphate <=> Isopentenyl diphosphate. 1-Hydroxy-2-methyl-2-butenyl 4-diphosphate + 2 Reduced ferredoxin + 2 H+ <=> Isopentenyl diphosphate + 2 Oxidized ferredoxin + H2O (R05884, EC 1.17.7.4). Catalysed by 4-hydroxy-3-methylbut-2-en-1-yl diphosphate reductase: ispH (K7H21_23855).
8. Isopentenyl diphosphate <=> Dimethylallyl diphosphate (R01123, EC 5.3.3.2). Catalysed by isopentenyl-diphosphate Delta-isomerase: idi (K7H21_04300).

[Phenylacetate degradation, phenylaxetate => acetyl-CoA/succinyl-CoA (module M00878, complete in this genome)]
1. Phenylacetic acid <=> Phenylacetyl-CoA. ATP + Phenylacetic acid + CoA <=> AMP + Diphosphate + Phenylacetyl-CoA (R02539, EC 6.2.1.30). Catalysed by phenylacetate-CoA ligase: paaF (K7H21_13205).
2. Phenylacetyl-CoA <=> 2-(1,2-Epoxy-1,2-dihydrophenyl)acetyl-CoA. Phenylacetyl-CoA + Oxygen + NADPH + H+ <=> 2-(1,2-Epoxy-1,2-dihydrophenyl)acetyl-CoA + H2O + NADP+ (R09838, EC 1.14.13.149). Catalysed by ring-1,2-phenylacetyl-CoA epoxidase subunit PaaA: paaA (K7H21_13155); ring-1,2-phenylacetyl-CoA epoxidase subunit PaaB: paaB (K7H21_13160); ring-1,2-phenylacetyl-CoA epoxidase subunit PaaC: paaC (K7H21_13165); ring-1,2-phenylacetyl-CoA epoxidase subunit PaaD: paaJ (K7H21_13170); ring-1,2-phenylacetyl-CoA epoxidase subunit PaaE: paaK (K7H21_13175).
3. 2-(1,2-Epoxy-1,2-dihydrophenyl)acetyl-CoA <=> 2-Oxepin-2(3H)-ylideneacetyl-CoA (R09837, EC 5.3.3.18). Catalysed by 2-(1,2-epoxy-1,2-dihydrophenyl)acetyl-CoA isomerase: paaG (K7H21_13185).
4. 2-Oxepin-2(3H)-ylideneacetyl-CoA <=> 3-Oxo-5,6-dehydrosuberyl-CoA semialdehyde. 2-Oxepin-2(3H)-ylideneacetyl-CoA + H2O <=> 3-Oxo-5,6-dehydrosuberyl-CoA semialdehyde (R09836, EC 3.3.2.12). Catalysed by oxepin-CoA hydrolase / 3-oxo-5,6-dehydrosuberyl-CoA semialdehyde dehydrogenase: paaZ (K7H21_13150).
5. 3-Oxo-5,6-dehydrosuberyl-CoA semialdehyde <=> 3-Oxo-5,6-dehydrosuberyl-CoA. 3-Oxo-5,6-dehydrosuberyl-CoA semialdehyde + NADP+ + H2O <=> 3-Oxo-5,6-dehydrosuberyl-CoA + NADPH + H+ (R09820, EC 1.2.1.91). Catalysed by oxepin-CoA hydrolase / 3-oxo-5,6-dehydrosuberyl-CoA semialdehyde dehydrogenase: paaZ.
6. 3-Oxo-5,6-dehydrosuberyl-CoA <=> 5-Carboxy-2-pentenoyl-CoA. 3-Oxo-5,6-dehydrosuberyl-CoA + CoA <=> 5-Carboxy-2-pentenoyl-CoA + Acetyl-CoA (R09839, EC 2.3.1.223). Catalysed by 3-oxo-5,6-didehydrosuberyl-CoA/3-oxoadipyl-CoA thiolase: pcaF (K7H21_13200); 2-(1,2-epoxy-1,2-dihydrophenyl)acetyl-CoA isomerase: paaG.
7. 5-Carboxy-2-pentenoyl-CoA <=> (3S)-3-Hydroxyadipyl-CoA. 5-Carboxy-2-pentenoyl-CoA + H2O <=> (3S)-3-Hydroxyadipyl-CoA (R06942, EC 4.2.1.17). Catalysed by enoyl-CoA hydratase: K7H21_13180; 3-hydroxyacyl-CoA dehydrogenase / enoyl-CoA hydratase / 3-hydroxybutyryl-CoA epimerase: fadJ; 3-hydroxyacyl-CoA dehydrogenase / enoyl-CoA hydratase / 3-hydroxybutyryl-CoA epimerase / enoyl-CoA isomerase: fadB.
8. (3S)-3-Hydroxyadipyl-CoA <=> 3-Oxoadipyl-CoA. (3S)-3-Hydroxyadipyl-CoA + NAD+ <=> 3-Oxoadipyl-CoA + NADH + H+ (R06941, EC 1.1.1.157, 1.1.1.35). Catalysed by 3-hydroxybutyryl-CoA dehydrogenase: K7H21_13190; 3-hydroxyacyl-CoA dehydrogenase / enoyl-CoA hydratase / 3-hydroxybutyryl-CoA epimerase: fadJ; 3-hydroxyacyl-CoA dehydrogenase / enoyl-CoA hydratase / 3-hydroxybutyryl-CoA epimerase / enoyl-CoA isomerase: fadB.
9. 3-Oxoadipyl-CoA <=> Succinyl-CoA. Succinyl-CoA + Acetyl-CoA <=> CoA + 3-Oxoadipyl-CoA (R00829, EC 2.3.1.16, 2.3.1.174). Catalysed by acetyl-CoA acyltransferase: fadI, fadA; 3-oxo-5,6-didehydrosuberyl-CoA/3-oxoadipyl-CoA thiolase: pcaF.

[Thiamine biosynthesis, prokaryotes, AIR (+ DXP/tyrosine) => TMP/TPP (module M00127, complete in this genome)]
1. Sulfur-carrier protein <=> Adenylyl-[sulfur-carrier protein]. Sulfur-carrier protein + ATP <=> Adenylyl-[sulfur-carrier protein] + Diphosphate (R07459, EC 2.7.7.73). Catalysed by sulfur carrier protein ThiS adenylyltransferase: thiF (K7H21_26500).
2. Adenylyl-[sulfur-carrier protein] <=> Thiocarboxy-[sulfur-carrier protein]. [Enzyme]-S-sulfanylcysteine + Adenylyl-[sulfur-carrier protein] + Reduced acceptor <=> AMP + Thiocarboxy-[sulfur-carrier protein] + [Enzyme]-cysteine + Acceptor (R07461, EC 2.8.1.4). Catalysed by tRNA uracil 4-sulfurtransferase: thiI (K7H21_21860).
3. New starting compound: L-Tyrosine <=> Iminoglycine. L-Tyrosine + S-Adenosyl-L-methionine + Reduced acceptor <=> Iminoglycine + 4-Cresol + 5'-Deoxyadenosine + L-Methionine + Acceptor (R10246, EC 4.1.99.19). Catalysed by 2-iminoacetate synthase: thiH (K7H21_26515).
4. 1-Deoxy-D-xylulose 5-phosphate + Iminoglycine + Thiocarboxy-[sulfur-carrier protein] <=> 2-[(2R,5Z)-2-Carboxy-4-methylthiazol-5(2H)-ylidene]ethyl phosphate. 1-Deoxy-D-xylulose 5-phosphate + Iminoglycine + Thiocarboxy-[sulfur-carrier protein] <=> 2-[(2R,5Z)-2-Carboxy-4-methylthiazol-5(2H)-ylidene]ethyl phosphate + Sulfur-carrier protein + 2 H2O (R10247, EC 2.8.1.10). Catalysed by thiazole synthase: thiG (K7H21_26510).
5. 2-[(2R,5Z)-2-Carboxy-4-methylthiazol-5(2H)-ylidene]ethyl phosphate <=> 2-(2-Carboxy-4-methylthiazol-5-yl)ethyl phosphate. Reaction R09977. No gene is listed for this step.
6. New starting compound: Aminoimidazole ribotide <=> 4-Amino-2-methyl-5-(phosphooxymethyl)pyrimidine. Aminoimidazole ribotide + S-Adenosyl-L-methionine <=> 4-Amino-2-methyl-5-(phosphooxymethyl)pyrimidine + 5'-Deoxyadenosine + L-Methionine + Formate + CO (R03472, EC 4.1.99.17). Catalysed by phosphomethylpyrimidine synthase: thiC (K7H21_26490).
7. 4-Amino-2-methyl-5-(phosphooxymethyl)pyrimidine <=> 4-Amino-5-hydroxymethyl-2-methylpyrimidine diphosphate. ATP + 4-Amino-2-methyl-5-(phosphooxymethyl)pyrimidine <=> ADP + 4-Amino-5-hydroxymethyl-2-methylpyrimidine diphosphate (R04509, EC 2.7.4.7). Catalysed by hydroxymethylpyrimidine/phosphomethylpyrimidine kinase: thiD (K7H21_08995).
8. 4-Amino-5-hydroxymethyl-2-methylpyrimidine diphosphate + 2-(2-Carboxy-4-methylthiazol-5-yl)ethyl phosphate <=> Thiamin monophosphate. 4-Amino-5-hydroxymethyl-2-methylpyrimidine diphosphate + 2-(2-Carboxy-4-methylthiazol-5-yl)ethyl phosphate <=> Thiamin monophosphate + Diphosphate + CO2 (R10712, EC 2.5.1.3). Catalysed by thiamine-phosphate pyrophosphorylase: thiE (K7H21_26495).
9. Thiamin monophosphate <=> Thiamin diphosphate. ATP + Thiamin monophosphate <=> ADP + Thiamin diphosphate (R00617, EC 2.7.4.16). Catalysed by thiamine-monophosphate kinase: thiL (K7H21_21890).

[Deoxyribonucleotide biosynthesis, ADP/GDP/CDP/UDP => dATP/dGTP/dCTP/dUTP (module M00053, complete in this genome)]
1. ADP <=> dADP. dADP + Thioredoxin disulfide + H2O <=> Thioredoxin + ADP (R02017, EC 1.17.4.1). Catalysed by ribonucleoside-diphosphate reductase alpha chain: nrdE (K7H21_06210), nrdA (K7H21_08405); ribonucleoside-diphosphate reductase beta chain: nrdF (K7H21_06205), nrdB (K7H21_08400).
2. dADP <=> dATP. ATP + dADP <=> ADP + dATP (R01137, EC 2.7.4.6). Catalysed by nucleoside-diphosphate kinase: ndk (K7H21_07220).
3. New starting compound: GDP <=> dGDP. dGDP + Thioredoxin disulfide + H2O <=> GDP + Thioredoxin (R02019, EC 1.17.4.1). Catalysed by ribonucleoside-diphosphate reductase alpha chain: nrdE, nrdA; ribonucleoside-diphosphate reductase beta chain: nrdF, nrdB.
4. dGDP <=> dGTP. ATP + dGDP <=> ADP + dGTP (R01857, EC 2.7.4.6). Catalysed by nucleoside-diphosphate kinase: ndk.
5. New starting compound: CDP <=> dCDP. dCDP + Thioredoxin disulfide + H2O <=> Thioredoxin + CDP (R02024, EC 1.17.4.1). Catalysed by ribonucleoside-diphosphate reductase alpha chain: nrdE, nrdA; ribonucleoside-diphosphate reductase beta chain: nrdF, nrdB.
6. dCDP <=> dCTP. ATP + dCDP <=> ADP + dCTP (R02326, EC 2.7.4.6). Catalysed by nucleoside-diphosphate kinase: ndk.
7. New starting compound: UDP <=> dUDP. dUDP + Thioredoxin disulfide + H2O <=> Thioredoxin + UDP (R02018, EC 1.17.4.1). Catalysed by ribonucleoside-diphosphate reductase alpha chain: nrdE, nrdA; ribonucleoside-diphosphate reductase beta chain: nrdF, nrdB.
8. dUDP <=> dUTP. ATP + dUDP <=> ADP + dUTP (R02331, EC 2.7.4.6). Catalysed by nucleoside-diphosphate kinase: ndk.

[Gluconeogenesis, oxaloacetate => fructose-6P (module M00003, complete in this genome)]
1. Oxaloacetate <=> Phosphoenolpyruvate. ATP + Oxaloacetate <=> ADP + Phosphoenolpyruvate + CO2 (R00341, EC 4.1.1.49). Catalysed by phosphoenolpyruvate carboxykinase (ATP): pckA (K7H21_01825), pckA (K7H21_11100).
2. Phosphoenolpyruvate <=> 2-Phospho-D-glycerate. Reaction R00658 (eno), as in step 9 of module M00001.
3. 2-Phospho-D-glycerate <=> 3-Phospho-D-glycerate. Reaction R01518 (gpmA, gpmM, gpmB), as in step 8 of module M00001.
4. 3-Phospho-D-glycerate <=> 3-Phospho-D-glyceroyl phosphate. Reaction R01512 (pgk), as in step 7 of module M00001.
5. 3-Phospho-D-glyceroyl phosphate <=> D-Glyceraldehyde 3-phosphate. Reaction R01061 (gap, gapA), as in step 6 of module M00001.
6. D-Glyceraldehyde 3-phosphate <=> Glycerone phosphate. Reaction R01015 (tpiA), as in step 5 of module M00001.
7. Glycerone phosphate + D-Glyceraldehyde 3-phosphate <=> D-Fructose 1,6-bisphosphate. Reaction R01068 (K7H21_00425, K7H21_00430, fbaA, K7H21_27510, fbaB), as in step 4 of module M00001.
8. D-Fructose 1,6-bisphosphate <=> D-Fructose 6-phosphate. D-Fructose 1,6-bisphosphate + H2O <=> D-Fructose 6-phosphate + Orthophosphate (R00762, EC 3.1.3.11). Catalysed by fructose-1,6-bisphosphatase II: glpX (K7H21_00545); fructose-1,6-bisphosphatase I: fbp (K7H21_25220).

[Siroheme biosynthesis, glutamyl-tRNA => siroheme (module M00846, complete in this genome)]
1. L-Glutamyl-tRNA(Glu) <=> (S)-4-Amino-5-oxopentanoate. Reaction R04109 (hemA), as in step 2 of module M00121.
2. (S)-4-Amino-5-oxopentanoate <=> 5-Aminolevulinate. Reaction R02272 (hemL), as in step 3 of module M00121.
3. 5-Aminolevulinate <=> Porphobilinogen. Reaction R00036 (hemB), as in step 4 of module M00121.
4. Porphobilinogen <=> Hydroxymethylbilane. Reaction R00084 (hemC), as in step 5 of module M00121.
5. Hydroxymethylbilane <=> Uroporphyrinogen III. Reaction R03165 (hemD), as in step 6 of module M00121.
6. Uroporphyrinogen III <=> Precorrin 2. 2 S-Adenosyl-L-methionine + Uroporphyrinogen III <=> 2 S-Adenosyl-L-homocysteine + Precorrin 2 (R03194, EC 2.1.1.107). Catalysed by uroporphyrin-III C-methyltransferase / precorrin-2 dehydrogenase / sirohydrochlorin ferrochelatase: cysG (K7H21_01960), cysG (K7H21_05565); uroporphyrin-III C-methyltransferase: hemX (K7H21_26900).
7. Precorrin 2 <=> Sirohydrochlorin. Precorrin 2 + NAD+ <=> Sirohydrochlorin + NADH + H+ (R03947, EC 1.3.1.76). Catalysed by uroporphyrin-III C-methyltransferase / precorrin-2 dehydrogenase / sirohydrochlorin ferrochelatase: cysG.
8. Sirohydrochlorin <=> Siroheme. Siroheme + 2 H+ <=> Fe2+ + Sirohydrochlorin (R02864, EC 4.99.1.4). Catalysed by uroporphyrin-III C-methyltransferase / precorrin-2 dehydrogenase / sirohydrochlorin ferrochelatase: cysG.

[Ubiquinone biosynthesis, O2-independent, prokaryotes, chorismate (+ polyprenyl-PP) => ubiquinol (module M00989, complete in this genome)]
1. Chorismate <=> 4-Hydroxybenzoate. Reaction R01302 (ubiC), as in step 1 of module M00117.
2. 4-Hydroxybenzoate + all-trans-Polyprenyl diphosphate <=> 4-Hydroxy-3-polyprenylbenzoate. Reaction R05000 (ubiA), as in step 2 of module M00117.
3. 4-Hydroxy-3-polyprenylbenzoate <=> 2-Polyprenylphenol. Reaction R04985 (ubiD, K7H21_05650, K7H21_08010), as in step 3 of module M00117.
4. 2-Polyprenylphenol <=> 2-Polyprenyl-6-hydroxyphenol. 2-Polyprenylphenol + Prephenate + Acceptor <=> 2-Polyprenyl-6-hydroxyphenol + Phenylpyruvate + CO2 + Reduced acceptor (R13439, EC 1.97.1.15). Catalysed by 2-(all-trans-polyprenyl)phenol 6-hydroxylase (prephenate) UbiU: K7H21_03020; 2-(all-trans-polyprenyl)phenol 6-hydroxylase (prephenate) UbiV: K7H21_03015.
5. 2-Polyprenyl-6-hydroxyphenol <=> 2-Polyprenyl-6-methoxyphenol. Reaction R08769 (ubiG), as in step 5 of module M00117.
6. 2-Polyprenyl-6-methoxyphenol <=> 2-Methoxy-6-all-trans-polyprenyl-1,4-benzoquinol. 2-Polyprenyl-6-methoxyphenol + Prephenate + Acceptor <=> 2-Methoxy-6-all-trans-polyprenyl-1,4-benzoquinol + Phenylpyruvate + CO2 + Reduced acceptor (R13440, EC 1.97.1.15). Catalysed by 2-(all-trans-polyprenyl)phenol 6-hydroxylase (prephenate) UbiU: K7H21_03020; 2-(all-trans-polyprenyl)phenol 6-hydroxylase (prephenate) UbiV: K7H21_03015.
7. 2-Methoxy-6-all-trans-polyprenyl-1,4-benzoquinol <=> 5-Methoxy-2-methyl-3-(all-trans-polyprenyl)benzene-1,4-diol. Reaction R09737 (ubiE), as in step 7 of module M00117.
8. 5-Methoxy-2-methyl-3-(all-trans-polyprenyl)benzene-1,4-diol <=> 3-Demethylubiquinol. 5-Methoxy-2-methyl-3-(all-trans-polyprenyl)benzene-1,4-diol + Prephenate + Acceptor <=> 3-Demethylubiquinol + Phenylpyruvate + CO2 + Reduced acceptor (R13441, EC 1.97.1.15). Catalysed by 2-(all-trans-polyprenyl)phenol 6-hydroxylase (prephenate) UbiU: K7H21_03020; 2-(all-trans-polyprenyl)phenol 6-hydroxylase (prephenate) UbiV: K7H21_03015.
9. 3-Demethylubiquinol <=> Ubiquinol. Reaction R12657 (ubiG), as in step 9 of module M00117.

[PreQ1 biosynthesis, GTP => 7-Aminomethyl-7-deazaguanine (module M00988, complete in this genome)]
1. GTP <=> Formamidopyrimidine nucleoside triphosphate. Reaction R00428 (folE), as in step 1 of module M00126.
2. Formamidopyrimidine nucleoside triphosphate <=> 2,5-Diaminopyrimidine nucleoside triphosphate. Reaction R05046 (folE), as in step 2 of module M00126.
3. 2,5-Diaminopyrimidine nucleoside triphosphate <=> 2,5-Diamino-6-(5'-triphosphoryl-3',4'-trihydroxy-2'-oxopentyl)-amino-4-oxopyrimidine. Reaction R05048 (folE), as in step 3 of module M00126.
4. 2,5-Diamino-6-(5'-triphosphoryl-3',4'-trihydroxy-2'-oxopentyl)-amino-4-oxopyrimidine <=> 7,8-Dihydroneopterin 3'-triphosphate. Reaction R04639 (folE), as in step 4 of module M00126.
5. 7,8-Dihydroneopterin 3'-triphosphate <=> 6-Carboxy-5,6,7,8-tetrahydropterin. 7,8-Dihydroneopterin 3'-triphosphate + H2O <=> 6-Carboxy-5,6,7,8-tetrahydropterin + Acetaldehyde + Triphosphate (R09959, EC 4.1.2.50). Catalysed by 6-pyruvoyltetrahydropterin/6-carboxytetrahydropterin synthase: queD (K7H21_05500).
6. 6-Carboxy-5,6,7,8-tetrahydropterin <=> 7-Carboxy-7-carbaguanine. 6-Carboxy-5,6,7,8-tetrahydropterin <=> 7-Carboxy-7-carbaguanine + Ammonia (R10002, EC 4.3.99.3). Catalysed by 7-carboxy-7-deazaguanine synthase: queE (K7H21_05480).
7. 7-Carboxy-7-carbaguanine <=> 7-Cyano-7-carbaguanine. 2 ATP + Ammonia + 7-Carboxy-7-carbaguanine <=> 2 AMP + 2 Diphosphate + 7-Cyano-7-carbaguanine (R09978, EC 6.3.4.20). Catalysed by 7-cyano-7-deazaguanine synthase: queC (K7H21_21705).
8. 7-Cyano-7-carbaguanine <=> 7-Aminomethyl-7-carbaguanine. 7-Aminomethyl-7-carbaguanine + 2 NADP+ <=> 7-Cyano-7-carbaguanine + 2 NADPH + 2 H+ (R07605, EC 1.7.1.13). Catalysed by 7-cyano-7-deazaguanine reductase: queF (K7H21_05400).

[Shikimate pathway, phosphoenolpyruvate + erythrose-4P => chorismate (module M00022, complete in this genome)]
1. Phosphoenolpyruvate + D-Erythrose 4-phosphate <=> 2-Dehydro-3-deoxy-D-arabino-heptonate 7-phosphate. Phosphoenolpyruvate + D-Erythrose 4-phosphate + H2O <=> 2-Dehydro-3-deoxy-D-arabino-heptonate 7-phosphate + Orthophosphate (R01826, EC 2.5.1.54). Catalysed by 3-deoxy-7-phosphoheptulonate synthase: aroF (K7H21_06815), aroH (K7H21_11620), aroG (K7H21_19405).
2. 2-Dehydro-3-deoxy-D-arabino-heptonate 7-phosphate <=> 3-Dehydroquinate. 2-Dehydro-3-deoxy-D-arabino-heptonate 7-phosphate <=> 3-Dehydroquinate + Orthophosphate (R03083, EC 4.2.3.4). Catalysed by 3-dehydroquinate synthase: aroB (K7H21_01890).
3. 3-Dehydroquinate <=> 3-Dehydroshikimate. 3-Dehydroquinate <=> 3-Dehydroshikimate + H2O (R03084, EC 4.2.1.10). Catalysed by 3-dehydroquinate dehydratase I: aroD (K7H21_23580).
4. 3-Dehydroshikimate <=> Shikimate. Shikimate + NADP+ <=> 3-Dehydroshikimate + NADPH + H+ (R02413, EC 1.1.1.25). Catalysed by shikimate dehydrogenase: aroE (K7H21_02350), K7H21_26270.
5. Shikimate <=> Shikimate 3-phosphate. ATP + Shikimate <=> ADP + Shikimate 3-phosphate (R02412, EC 2.7.1.71). Catalysed by shikimate kinase: K7H21_00385, aroK (K7H21_01885), aroL (K7H21_22070).
6. Shikimate 3-phosphate <=> 5-O-(1-Carboxyvinyl)-3-phosphoshikimate. Phosphoenolpyruvate + Shikimate 3-phosphate <=> Orthophosphate + 5-O-(1-Carboxyvinyl)-3-phosphoshikimate (R03460, EC 2.5.1.19). Catalysed by 3-phosphoshikimate 1-carboxyvinyltransferase: aroA (K7H21_18125).
7. 5-O-(1-Carboxyvinyl)-3-phosphoshikimate <=> Chorismate. 5-O-(1-Carboxyvinyl)-3-phosphoshikimate <=> Chorismate + Orthophosphate (R01714, EC 4.2.3.5). Catalysed by chorismate synthase: aroC (K7H21_07920).

[NAD biosynthesis, aspartate => quinolinate => NAD (module M00115, complete in this genome)]
1. L-Aspartate <=> Iminoaspartate. L-Aspartate + Oxygen <=> Iminoaspartate + Hydrogen peroxide (R00481, EC 1.4.3.16). Catalysed by L-aspartate oxidase: nadB (K7H21_06955). Alternatively: L-Aspartate + NAD+ <=> Iminoaspartate + NADH + H+ (R07410, EC 1.4.1.21). Catalysed by aspartate dehydrogenase: K7H21_04020. Alternatively: L-Aspartate + NADP+ <=> Iminoaspartate + NADPH + H+ (R07407, EC 1.4.1.21). Catalysed by aspartate dehydrogenase: K7H21_04020.
